Oscillatoria-nigro-viridis (paromita98/RECONSTRUCTION-OF-GENOME-SCALE-METABOLIC-MODEL): Escherichia coli serotype O:85/Salmonella enterica serotype O:17 O antigen biosynthesis
Organism: an organism or community that the file does not name
3 reactions and 1 gene.

1. UDP-N-acetyl-D-glucosamine 2-epimerase (rxn00292_c0), EC 5.1.3.14
   H2O + UDP-N-acetylglucosamine → UDP + N-Acetyl-D-mannosamine  (cytosol)
   Genes: NC_019729_1_2467256_2468347
   KEGG R00414; MetaNetX MNXR105025

2. UDP-N-acetyl-D-glucosamine 2-epimerase (rxn00297_c0), EC 5.1.3.14
   UDP-N-acetylglucosamine ⇌ UDP-N-acetyl-D-mannosamine  (cytosol)
   Genes: NC_019729_1_2467256_2468347
   MetaNetX MNXR105024

3. N-acetyl-D-mannosamine N-acetylmannosaminohydrolase (rxn01953_c0), EC 5.1.3.14
   H2O + UDP-N-acetyl-D-mannosamine → UDP + N-Acetyl-D-mannosamine  (cytosol)
   Genes: NC_019729_1_2467256_2468347
   MetaNetX MNXR107680